Terpenoid backbone biosynthesis in an organism or community that the file does not name
Subsystem of JCP8151B.KEGGprot (emmamglass/reconstructor), a genome-scale metabolic model of an organism or community that the file does not name. It holds 8 reactions and 6 genes.
The model file names no subsystems; reactions are grouped by the subsystem or pathway that their identifiers have in BiGG, VMH, KEGG or MetaCyc, so a group may be only a fragment of its pathway.
Identifiers like thep:DYI95_005535 are KEGG genes, often of other species, which seem to stand in for this genome's matching genes.

- 1-Hydroxy-2-methyl-2-butenyl 4-diphosphate + NADH + H+ => H2O + NAD + DMAPP in the cytosol. (E)-4-hydroxy-3-methylbut-2-en-1-yl diphosphate reductase (EC 1.17.1.2), encoded by thep:DYI95_005535 or mtho:MOTHE_c13140.
- Isopentenyldiphosphate <=> DMAPP in the cytosol. Isopentenylpyrophosphate Isomerase (EC 5.3.3.2), encoded by piv:NCTC13079_01562.
- Isopentenyldiphosphate + DMAPP => PPi + H+ + Geranyldiphosphate in the cytosol. (2E,6E)-farnesyl diphosphate synthetase (EC 2.5.1.1), encoded by gvh:HMPREF9231_0947.
- Geranyldiphosphate + Isopentenyldiphosphate => Farnesyldiphosphate + PPi + H+ in the cytosol. (2E,6E)-farnesyl diphosphate synthase (EC 2.5.1.10), encoded by gvh:HMPREF9231_0947.
- Isopentenyldiphosphate + Farnesyldiphosphate => Geranylgeranyl diphosphate + PPi + H+ in the cytosol. Trans,Trans-Farnesyl-Diphosphate:Isopentenyl-Diphosphate Farnesyltranstransferase (EC 2.5.1.29), encoded by gvh:HMPREF9231_0947.
- NADPH + H+ + 1-Hydroxy-2-methyl-2-butenyl 4-diphosphate => H2O + NADP + Isopentenyldiphosphate in the cytosol. (E)-4-hydroxy-3-methylbut-2-en-1-yl diphosphate reductase (EC 1.17.1.2), encoded by thep:DYI95_005535 or mtho:MOTHE_c13140.
- trans,trans,cis-Geranylgeranyl diphosphate + 7 Isopentenyldiphosphate => 7 PPi + 7 H+ + Bactoprenyl diphosphate in the cytosol. Di-Trans,Poly-Cis-Decaprenyl-Diphosphate:Isopentenyl-Diphosphate (EC 2.5.1.31), encoded by gvg:HMPREF0421_20508.
- S-Farnesyl protein + H2O <=> Peptide + Protein C-terminal S-farnesyl-L-cysteine in the cytosol. CAAX protease (EC 3.4.22.-, 3.4.24.84), encoded by stri:C7M71_006460.

Genes: piv:NCTC13079_01562, gvg:HMPREF0421_20508, thep:DYI95_005535, mtho:MOTHE_c13140, stri:C7M71_006460, gvh:HMPREF9231_0947